Novobiocin biosynthesis in Vibrio harveyi (strain ATCC BAA-1116 / BB120)
Subsystem of Path2Models BMID000000141415, a genome-scale metabolic model of Vibrio harveyi (strain ATCC BAA-1116 / BB120). It holds 2 reactions and 6 genes.
The model assigns no subsystems; reactions are grouped by the KEGG pathway of their KEGG reaction, so a group may be only a fragment of its pathway. Arrows are two-way because the pipeline did not curate directions.

1. L-tyrosine:2-oxoglutarate aminotransferase (MNXR32524_i), EC 2.6.1.1, 2.6.1.5, 2.6.1.57, 2.6.1.9
   2-oxoglutarate + L-tyrosine zwitterion <-> 3-(4-hydroxyphenyl)pyruvate + L-glutamate  (intracellular)
   Genes: VIBHAR_05719 or VIBHAR_01832 or VIBHAR_01890

2. Prephenate:NAD+ oxidoreductase(decarboxylating) (MNXR4402_i), EC 1.3.1.12, 1.3.1.43, 1.3.1.52
   prephenate + NAD(+) <-> NADH(2-) + CO(2) + 3-(4-hydroxyphenyl)pyruvate  (intracellular)
   Genes: VIBHAR_00993 or MetaCyc_GJCH_985_MONOMER or MetaCyc_GJCH_993_MONOMER

Genes: VIBHAR_05719, VIBHAR_01832, VIBHAR_01890, VIBHAR_00993, MetaCyc_GJCH_985_MONOMER, MetaCyc_GJCH_993_MONOMER